One subsystem of Arnold2014_WT_Cntl_Loopless_Rmax (HAHerrmann/FluxSamplingCol0Fum2), a genome-scale metabolic model of Arabidopsis thaliana: 6 reactions and 14 genes.

reaction | equation | compartment | EC | gene rule | PMID
2-IPM synthase | Acetyl-Coenzyme A + 3-Methyl-2-oxobutanoate + H2O, water → 2-Isopropylmalate + H+, proton + CoA | chloroplast | 2.3.3.13 | 2*(MAML-4 [AT1G18500]) or 4*(IMS1 [AT1G74040]) | - Closed in the default model.
3-IPM dehydratase | 2-Isopropylmalate → H2O, water + 2-Isopropylmaleate | chloroplast | 4.2.1.33 | (AT2G43090 or IPMI2 [AT2G43100] or IPMI1 [AT3G58990]) and IIL1 [AT4G13430] | - Closed in the default model.
3-IPM dehydratase | H2O, water + 2-Isopropylmaleate → 3-Isopropylmalate | chloroplast | 4.2.1.33 | (AT2G43090 or IPMI2 [AT2G43100] or IPMI1 [AT3G58990]) and IIL1 [AT4G13430] | - Closed in the default model.
3-IPM dehydrogenase | NAD+ + 3-Isopropylmalate → H+, proton + NADH + 2-Isopropyl-3-oxosuccinate | chloroplast | 1.1.1.85 | IMD2 [AT1G80560] or IMD1 [AT5G14200] or IMD3 [AT1G31180] | - Closed in the default model.
spontaneous | 2-Isopropyl-3-oxosuccinate + H+, proton → CO2, carbon dioxide + 4-Methyl-2-oxopentanoate | chloroplast | - | - | - Closed in the default model.
B.-chain-aa transaminase | Glutamate + 4-Methyl-2-oxopentanoate → alpha-Ketoglutarate, 2-Oxoglutarate + Leucine | chloroplast | 2.6.1.42 | BCAT3 [AT3G49680] or BCAT-2 [AT1G10070] or ATBCAT-5 [AT5G65780] | - Closed in the default model.

Genes: 2*, MAML-4, 4*, IMS1, AT2G43090, IPMI2, IPMI1, IIL1, IMD2, IMD1, IMD3, BCAT3, BCAT-2, ATBCAT-5

Subsystem: leucine synthesis